One subsystem of v1 (niazchebuet/mazie_CH), a genome-scale metabolic model of Zea mays: 4 reactions and 14 genes.
The model file names no subsystems; reactions are grouped by the subsystem or pathway that their identifiers have in BiGG, VMH, KEGG or MetaCyc, so a group may be only a fragment of its pathway.

- UDP-N-Acetyl-Alpha-D-Glucosamine + Ribostamycin <-> UDP + 2'''-N-Acetyl-6'''-Deamino-6'''-Hydroxyneomycin C in the  Bundle sheath cytosol. UDP-N-acetyl-alpha-D-glucosamine ribostamycin N-acetyl-D-glucosaminyltransferase, encoded by LOC100193858 or LOC103649516 or LOC100193858 or LOC103651634 or LOC100193858 or LOC100279297 or LOC100193858 or GRMZM2G119241 or LOC100193858 or LOC100282615 or LOC100193858 or LOC100192477 or LOC100193858 or LOC100192061 or LOC100193858 or LOC100382339 or LOC103649516 or LOC103651634 or LOC103649516 or LOC100279297 or LOC103649516 or GRMZM2G119241 or LOC103649516 or LOC100282615 or LOC103649516 or LOC100192477 or LOC103649516 or LOC100192061 or LOC103649516 or LOC100382339 or LOC103651634 or LOC100279297 or LOC103651634 or GRMZM2G119241 or LOC103651634 or LOC100282615 or LOC103651634 or LOC100192477 or LOC103651634 or LOC100192061 or LOC103651634 or LOC100382339 or LOC100279297 or GRMZM2G119241 or LOC100279297 or LOC100282615 or LOC100279297 or LOC100192477 or LOC100279297 or LOC100192061 or LOC100279297 or LOC100382339 or GRMZM2G119241 or LOC100282615 or GRMZM2G119241 or LOC100192477 or GRMZM2G119241 or LOC100192061 or GRMZM2G119241 or LOC100382339 or LOC100282615 or LOC100192477 or LOC100282615 or LOC100192061 or LOC100282615 or LOC100382339 or LOC100192477 or LOC100192061 or LOC100192477 or LOC100382339 or LOC100192061 or LOC100382339.
- H2O + 2'''-N-Acetyl-6'''-Deamino-6'''-Hydroxyneomycin C <-> Acet + 6'''-Deamino-6'''-Hydroxyneomycin C in the  Bundle sheath cytosol. 2'''-acetyl-6'''-hydroxyneomycin C hydrolase (acetate-forming), encoded by LOC100273412 or GRMZM2G001314 or LOC100273412 or LOC100274355 or LOC100273412 or LOC100383476 or LOC100273412 or LOC100282144 or GRMZM2G001314 or LOC100274355 or GRMZM2G001314 or LOC100383476 or GRMZM2G001314 or LOC100282144 or LOC100274355 or LOC100383476 or LOC100274355 or LOC100282144 or LOC100383476 or LOC100282144.
- UDP-N-Acetyl-Alpha-D-Glucosamine + Ribostamycin <-> UDP + 2'''-N-Acetyl-6'''-Deamino-6'''-Hydroxyneomycin C in the  Mesophyll cytosol. UDP-N-acetyl-alpha-D-glucosamine ribostamycin N-acetyl-D-glucosaminyltransferase, encoded by LOC100193858 or LOC103649516 or LOC100193858 or LOC103651634 or LOC100193858 or LOC100279297 or LOC100193858 or GRMZM2G119241 or LOC100193858 or LOC100282615 or LOC100193858 or LOC100192477 or LOC100193858 or LOC100192061 or LOC100193858 or LOC100382339 or LOC103649516 or LOC103651634 or LOC103649516 or LOC100279297 or LOC103649516 or GRMZM2G119241 or LOC103649516 or LOC100282615 or LOC103649516 or LOC100192477 or LOC103649516 or LOC100192061 or LOC103649516 or LOC100382339 or LOC103651634 or LOC100279297 or LOC103651634 or GRMZM2G119241 or LOC103651634 or LOC100282615 or LOC103651634 or LOC100192477 or LOC103651634 or LOC100192061 or LOC103651634 or LOC100382339 or LOC100279297 or GRMZM2G119241 or LOC100279297 or LOC100282615 or LOC100279297 or LOC100192477 or LOC100279297 or LOC100192061 or LOC100279297 or LOC100382339 or GRMZM2G119241 or LOC100282615 or GRMZM2G119241 or LOC100192477 or GRMZM2G119241 or LOC100192061 or GRMZM2G119241 or LOC100382339 or LOC100282615 or LOC100192477 or LOC100282615 or LOC100192061 or LOC100282615 or LOC100382339 or LOC100192477 or LOC100192061 or LOC100192477 or LOC100382339 or LOC100192061 or LOC100382339.
- H2O + 2'''-N-Acetyl-6'''-Deamino-6'''-Hydroxyneomycin C <-> Acet + 6'''-Deamino-6'''-Hydroxyneomycin C in the  Mesophyll cytosol. 2'''-acetyl-6'''-hydroxyneomycin C hydrolase (acetate-forming), encoded by LOC100273412 or GRMZM2G001314 or LOC100273412 or LOC100274355 or LOC100273412 or LOC100383476 or LOC100273412 or LOC100282144 or GRMZM2G001314 or LOC100274355 or GRMZM2G001314 or LOC100383476 or GRMZM2G001314 or LOC100282144 or LOC100274355 or LOC100383476 or LOC100274355 or LOC100282144 or LOC100383476 or LOC100282144.

Genes: LOC100193858, LOC103649516, LOC103651634, LOC100279297, GRMZM2G119241, LOC100282615, LOC100192477, LOC100192061, LOC100382339, LOC100273412, GRMZM2G001314, LOC100274355, LOC100383476, LOC100282144

Subsystem: Butirosin and neomycin biosynthesis